One subsystem of 423212.4 (emmamglass/PATHGENN), a genome-scale metabolic model of Legionella pneumophila 2300/99 Alcoy: 10 reactions and 14 genes.
The model file names no subsystems; reactions are grouped by the subsystem or pathway that their identifiers have in BiGG, VMH, KEGG or MetaCyc, so a group may be only a fragment of its pathway.
Gene identifiers with a prefix, such as lpc:LPC_0719, appear to be sequence matches in KEGG and can belong to other species.

reaction | equation | compartment | EC | gene rule | PMID
Glyoxalase Ii | (R)-S-Lactoylglutathione + H2O <-> GSH + D-Lactate + H+ | cytosol | 3.1.2.6 | lpc:LPC_0719 or paef:R50345_12285 or tped:TPE_0046 | -
(R)-S-Lactoylglutathione methylglyoxal-lyase (isomerizing) | (R)-S-Lactoylglutathione <-> 2-Oxopropanal + GSH | cytosol | 4.4.1.5 | lpn:lpg1882 | -
'malic' enzyme | L-Malate + NAD <-> NADH + CO2 + Pyruvate | cytosol | 1.1.1.38, 1.1.1.39 | lpc:LPC_0705 or lpa:lpa_04355 | -
NTP:pyruvate O2-phosphotransferase | NTP + Pyruvate <-> NDP + Phosphoenolpyruvate + H+ | cytosol | 2.7.1.40 | lpc:LPC_0157 | -
Phosphoenolpyruvate Carboxylase | H2O + CO2 + Phosphoenolpyruvate <-> Phosphate + Oxaloacetate + H+ | cytosol | 4.1.1.31 | lpc:LPC_1033 | -
ATP:pyruvate, water phosphotransferase | H2O + ATP + Pyruvate -> Phosphate + AMP + Phosphoenolpyruvate + 3 H+ | cytosol | 2.7.9.2 | lpm:LP6_2197 | -
Malate Dehydrogenase (Oxaloacetate Decarboxylating) (Nadp+) | NADP + L-Malate <-> NADPH + CO2 + Pyruvate | cytosol | 1.1.1.40 | lpu:LPE509_02564 | -
Acylphosphatase | Acetylphosphate + H2O -> Phosphate + Acetate + H+ | cytosol | 3.6.1.7 | lpa:lpa_02719 or pecq:AD017_30410 | -
ATP:acetate adenylyltransferase | ATP + Acetate -> Acetyl adenylate + PPi | cytosol | 6.2.1.1 | lok:Loa_02491 or lpc:LPC_0147 | -
Acetyl Adenylate:Coa Acetyltransferase | CoA + Acetyl adenylate <-> AMP + Acetyl-CoA + H+ | cytosol | 6.2.1.1 | lok:Loa_02491 or lpc:LPC_0147 | -

Genes: lok:Loa_02491, lpc:LPC_0147, lpc:LPC_0157, lpc:LPC_0719, paef:R50345_12285, tped:TPE_0046, lpc:LPC_0705, lpa:lpa_04355, lpa:lpa_02719, pecq:AD017_30410, lpm:LP6_2197, lpn:lpg1882, lpu:LPE509_02564, lpc:LPC_1033

Subsystem: Pyruvate metabolism